GCA_003697165.2 (dienerlab/2026_strain_course): D-sorbitol degradation I
Organism: an organism or community that the file does not name
5 reactions and 2 genes.

1. D-Glucitol:NAD+ 2-oxidoreductase, EC 1.1.1.14
   NAD + Sorbitol <-> H+ + NADH + D-Fructose  (cytosol)
   Genes: CP033092_2_2114
   KEGG R00875; MetaNetX MNXR104283

2. ATP:D-fructose 6-phosphotransferase, EC 2.7.1.1, 2.7.1.2
   ATP + D-Fructose -> H+ + ADP + D-fructose-6-phosphate  (cytosol)
   Genes: CP033092_2_1407
   KEGG R00760; MetaNetX MNXR106668

3. ATP:D-fructose 6-phosphotransferase, EC 2.7.1.1, 2.7.1.2
   ATP + D-Fructose -> H+ + ADP + 6-O-phosphonato-beta-D-fructofuranose  (cytosol)
   Genes: CP033092_2_1407

4. L-iditol:NAD+ 2-oxidoreductase, EC 1.1.1.14
   NAD + L-Iditol <-> H+ + NADH + L-Sorbose  (cytosol)
   Genes: CP033092_2_2114
   KEGG R07145; MetaNetX MNXR110845

5. ATP:D-fructose 6-phosphotransferase, EC 2.7.1.1, 2.7.1.2
   ATP + FRUCTOSE -> H+ + ADP + 6-O-phosphonato-beta-D-fructofuranose  (cytosol)
   Genes: CP033092_2_1407